One subsystem of output_orthofinder_from_HS (PaulineGHG/aucomana), a genome-scale metabolic model of an organism or community that the file does not name: 4 reactions and 4 genes.

1. cobinamide kinase/cobinamide phosphate guanyltransferase
   H+ + adenosyl-cobinamide phosphate + GTP => adenosylcobinamide-GDP + diphosphate  (cytosol)
   Genes: EC042_2231

2. cobalamin 5'-phosphate synthase
   adenosylcobinamide-GDP + α-ribazole 5'-phosphate => adenosylcobalamin 5'-phosphate + GMP + H+  (cytosol)
   Genes: EC042_2230

3. alpha-ribazole phosphatase
   adenosylcobalamin 5'-phosphate + H2O => adenosylcobalamin + phosphate  (cytosol)
   Genes: EC042_0673

4. nicotinate-nucleotide--dimethylbenzimidazole phosphoribosyltransferase
   β-nicotinate D-ribonucleotide + 5,6-dimethylbenzimidazole => α-ribazole 5'-phosphate + nicotinate + H+  (cytosol)
   Genes: EC042_2229

Genes: EC042_2230, EC042_2231, EC042_2229, EC042_0673

Subsystem: superpathway of adenosylcobalamin salvage from cobinamide II